AGORA2 Enterococcus faecalis ERV129: Reactions with no subsystem
Organism: Enterococcus faecalis ERV129
16 reactions and 19 genes.

- ADP [cytosol] + 4 H+ [extracellular space] + phosphate [cytosol] → ATP [cytosol] + H2O [cytosol] + 3 H+ [cytosol]. ATP synthase (four protons for one ATP) (EC 3.6.3.14), encoded by HMPREF1330_RS15710 and unknown gene and HMPREF1330_RS15720 and (HMPREF1330_RS15725 or WP_002356559.1) and HMPREF1330_RS15705 and unknown gene and HMPREF1330_RS15715 and unknown genes.
- 2 H+ [cytosol] + 0.5 O2 [cytosol] + Ubiquinol-8 [cytosol] → H2O [cytosol] + 2 H+ [extracellular space] + Ubiquinone-8 [cytosol]. cytochrome oxidase bd (ubiquinol-8: 2 protons) (EC 1.10.3.14), encoded by 1134787.3.947.peg or 1134787.3.948.peg.
- 2 Fe2+ + H+ + NAD+ ⇌ 2 Fe3+ + NADH in the cytosol. Fe2 NAD oxidoreductase, encoded by HMPREF1330_RS05735 or HMPREF1330_RS05590.
- 0.0079397 10-Formyltetrahydrofolate + 0.0079397 2-Demethylmenaquinone 8 + 0.0079397 5-Methyltetrahydrofolate + 0.0079397 acyl carrier protein + 0.0018061 Peptidoglycan polymer (n subunits) + 0.0079397 Adenosylcobalamin + 0.0018061 Anteisoheptadecanoyllipoteichoic acid (n=24), linked, unsubstituted + 0.0018061 Anteisoheptadecanoyllipoteichoic acid (n=24), linked, N-acetyl-D-glucosamine + 0.0018061 Anteisoheptadecanoyllipoteichoic acid (n=24), linked, D-alanine substituted + 0.0018061 Anteisoheptadecanoyllipoteichoic acid (n=24), linked, glucose substituted + 0.26756 L-alanine + 0.0079397 S-Adenosyl-L-methionine + 0.1934 L-arginine + 0.14833 L-asparagine + 0.14833 L-aspartate + 41.2914 ATP + 0.0079397 calcium(2+) + 0.0079397 Chloride + 0.0085871 cardiolipin (tetraoctadecanoyl, n-C18:0) + 0.0085871 cardiolipin (14-methyl-hexadecanoyl, anteiso-C17) + 0.0085871 cardiolipin (15-methyl-hexadecanoyl, iso-C17) + 0.0079397 CoA + 0.0079397 Co2+ + 0.026124 CTP + 0.0079397 Cu2+ + 0.056954 L-cysteine + 0.016852 dATP + 0.010025 dCTP + 0.010025 dGTP + DNA replication + 0.016852 dTTP + 0.0079397 FAD + 0.0079397 Fe2+ + 0.0079397 Fe3+ + 0.261 L-glutamine + 0.261 L-glutamate + 0.40933 Glycine + 0.0018061 glycerol teichoic acid (n=45), linked, unsubstituted + 0.0018061 glycerol teichoic acid (n=45), linked, D-ala substituted + 0.0018061 glycerol teichoic acid (n=45), linked, glucose substituted + 0.0079397 Reduced glutathione + 0.042403 GTP + 41.257 H+ + 0.081948 L-histidine + 0.0018061 Isoheptadecanoyllipoteichoic acid (n=24), linked, unsubstituted + 0.0018061 Isoheptadecanoyllipoteichoic acid (n=24), linked, N-acetyl-D-glucosamine + 0.0018061 Isoheptadecanoyllipoteichoic acid (n=24), linked, D-alanine substituted + 0.0018061 Isoheptadecanoyllipoteichoic acid (n=24), linked, glucose substituted + 0.27043 L-isoleucine + 0.0079397 potassium + 0.34746 L-leucine + 0.3237 L-lysine + 0.1135 L-methionine + 0.0079397 magnesium + 0.0079397 Mn2+ + 0.0079397 Menaquinone 8 + 0.0079397 NAD+ + 0.0079397 NADP+ + 0.0085871 phosphatidylethanolamine (dioctadecanoyl, n-C18:0) + 0.0085871 Phosphatidylethanolamine (14-methyl-hexadecanoyl, anteiso-C17) + 0.0085871 Phosphatidylethanolamine (15-methyl-hexadecanoyl, iso-C17) + 0.0085871 Phosphatidylglycerol (dioctadecanoyl, n-C18:0) + 0.0085871 Phosphatidylglycerol (14-methyl-hexadecanoyl, anteiso-C17) + 0.0085871 Phosphatidylglycerol (15-methyl-hexadecanoyl, iso-C17) + 0.17619 L-phenylalanine + 0.0079397 Protoheme + 0.16103 L-proline + Protein biosynthesis + 0.0079397 Putrescine + 0.0079397 Pyridoxal 5-phosphate + 0.0079397 Ubiquinone-8 + 0.0079397 Riboflavin + RNA transcription + 0.21675 L-serine + 0.0079397 Siroheme + 0.0079397 sulfate + 0.0079397 Spermidine + 0.0018061 Stearoyllipoteichoic acid (n=24), linked, unsubstituted + 0.0018061 Stearoyllipoteichoic acid (n=24), linked, N-acetyl-D-glucosamine + 0.0018061 Stearoyllipoteichoic acid (n=24), linked, D-alanine substituted + 0.0018061 Stearoyllipoteichoic acid (n=24), linked, glucose substituted + 0.0018061 minor teichoic acid (acetylgalactosamine glucose phosphate, n=30) + 0.0079397 5,6,7,8-Tetrahydrofolate + 0.0079397 Thiamine diphosphate + 0.18684 L-threonine + 0.054496 L-tryptophan + 0.11104 L-tyrosine + 0.0018061 Undecaprenyl diphosphate + 0.028225 UTP + 0.30772 L-valine + 0.0079397 Zinc → 0.0072242 Peptidoglycan polymer (n-1 subunits) + 41.257 ADP + 0.0079397 apoprotein + Produced biomass + 0.0079397 Cobinamide + 0.0079397 5,6-Dimethylbenzimidazole + 45.354 H2O + 41.2491 phosphate + 0.1849 Diphosphate in the cytosol. bio1, no gene assigned.
- H+ + NADH + Riboflavin → NAD+ + Reduced riboflavin in the cytosol. flavin reductase (NAD) (EC 1.5.1.36, 1.5.1.41), encoded by HMPREF1330_RS11960.
- Reduced ferredoxin + NADP+ → Oxidized ferredoxin + H+ + NADPH in the cytosol. frdo (EC 1.18.1.2), encoded by WP_002415843.1.
- Hydrogen [cytosol] + 2 H+ [cytosol] + Ubiquinone-8 [cytosol] → 2 H+ [extracellular space] + Ubiquinol-8 [cytosol]. hydrogenase (ubiquinone-8: 2 protons) (EC 1.12.99.6), encoded by unknown genes and (HMPREF1330_RS08630 or WP_002356974.1) and unknown genes.
- H+ + NADH + Ubiquinone-8 → NAD+ + Ubiquinol-8 in the cytosol. NADH dehydrogenase (ubiquinone-8 ) (EC 1.6.5.3), encoded by WP_002360017.1 or HMPREF1330_RS08600 or WP_002354747.1 or HMPREF1330_RS17995.
- 4.5 H+ [cytosol] + NADH [cytosol] + Ubiquinone-8 [cytosol] → 3.5 H+ [extracellular space] + NAD+ [cytosol] + Ubiquinol-8 [cytosol]. NADH dehydrogenase (ubiquinone-8 & 3.5 protons) (EC 1.6.5.3), encoded by WP_002361833.1.
- 2 H+ [cytosol] + Menaquinol 8 [cytosol] + 0.5 O2 [cytosol] → H2O [cytosol] + 2 H+ [extracellular space] + Menaquinone 8 [cytosol]. cytochrome oxidase bd (menaquinol-8: 2 protons) (EC 1.10.3.12), encoded by 1134787.3.947.peg or 1134787.3.948.peg.
- H+ + Menaquinone 8 + NADH → Menaquinol 8 + NAD+ in the cytosol. NADH dehydrogenase (menaquinone-8 & 0 protons) (EC 1.6.5.3), encoded by WP_002360017.1 or WP_002354747.1 or HMPREF1330_RS08600 or HMPREF1330_RS17995.
- H+ + Menaquinol 8 + Trimethylamine N-oxide → H2O + Menaquinone 8 + trimethylamine in the cytosol. Trimethylamine N-oxide reductase (menaquinol 8) (EC 1.6.6.9), no gene assigned.
- 3 H+ [cytosol] + Menaquinone 8 [cytosol] + NADH [cytosol] → 2 H+ [extracellular space] + Menaquinol 8 [cytosol] + NAD+ [cytosol]. NADH dehydrogenase (menaquinone-8 & 2 protons) (EC 1.6.5.3), encoded by WP_002361833.1.
- 2-Demethylmenaquinone 8 [cytosol] + 3.8 H+ [cytosol] + NADH [cytosol] → 2-Demethylmenaquinol 8 [cytosol] + 2.8 H+ [extracellular space] + NAD+ [cytosol]. NADH dehydrogenase (demethylmenaquinone-8 & 2.8 protons) (EC 1.6.5.3), encoded by WP_002361833.1.
- 2-Demethylmenaquinol 8 + H+ + Trimethylamine N-oxide → 2-Demethylmenaquinone 8 + H2O + trimethylamine in the cytosol. Trimethylamine N-oxide reductase (demethylmenaquinol 8) (EC 1.6.6.9), no gene assigned.
- 2-Demethylmenaquinone 8 + H+ + NADH → 2-Demethylmenaquinol 8 + NAD+ in the cytosol. NADH dehydrogenase (demethylmenaquinone-8 & 0 protons) (EC 1.6.5.3), encoded by HMPREF1330_RS17995 or WP_002360017.1 or HMPREF1330_RS08600 or WP_002354747.1.

Genes: HMPREF1330_RS15710, HMPREF1330_RS15720, HMPREF1330_RS15725, WP_002356559.1, HMPREF1330_RS15705, HMPREF1330_RS15715, 1134787.3.947.peg, 1134787.3.948.peg, HMPREF1330_RS05735, HMPREF1330_RS05590, HMPREF1330_RS11960, WP_002415843.1, HMPREF1330_RS08630, WP_002356974.1, WP_002360017.1, WP_002354747.1, HMPREF1330_RS08600, HMPREF1330_RS17995, WP_002361833.1